Folate biosynthesis in Pseudomonas aeruginosa
Subsystem of Pseudomonas_aeruginosa_X9820_SEED_model (liaochen1988/Source_code_for_Pseudomonas_Metabolomics_Paper), a genome-scale metabolic model of Pseudomonas aeruginosa. It holds 13 reactions and 13 genes.
The model file names no subsystems; reactions are grouped by the subsystem or pathway that their identifiers have in BiGG, VMH, KEGG or MetaCyc, so a group may be only a fragment of its pathway.

reaction | equation | compartment | EC | gene rule | PMID
chorismate:L-glutamine aminotransferase | L-Glutamine + Chorismate <=> L-Glutamate + ADC | cytosol_0 | 2.6.1.85 | fig|287.6627.peg.661 or fig|287.6627.peg.661 or fig|287.6627.peg.3501 | -
7,8-dihydropteroate:L-glutamate ligase (ADP-forming) | ATP + L-Glutamate + Dihydropteroate => ADP + Phosphate + H+ + Dihydrofolate | cytosol_0 | 6.3.2.12, 6.3.2.17 | fig|287.6627.peg.1882 and fig|287.6627.peg.1882 | -
Tetrahydrofolate:L-glutamate gamma-ligase (ADP-forming) | ATP + L-Glutamate + Tetrahydrofolate => ADP + Phosphate + H+ + THF-L-glutamate | cytosol_0 | 6.3.2.17 | fig|287.6627.peg.1882 and fig|287.6627.peg.1882 | -
4-amino-4-deoxychorismate pyruvate-lyase | ADC => Pyruvate + H+ + ABEE | cytosol_0 | 4.1.3.38 | fig|287.6627.peg.2038 | -
2 amino 4 hydroxy 6 hydroxymethyl 7 8 dihydropteridine diphosphate 4 aminobenzoate 2 amino 4 hydroxydihydropteridine 6 methenyltransferase | ABEE + 2-Amino-4-hydroxy-6-hydroxymethyl-7-8-dihydropteridinediphosphate => PPi + H+ + Dihydropteroate | cytosol_0 | 2.5.1.15 | fig|287.6627.peg.5156 or fig|287.6627.peg.1832 | -
2 amino 4 hydroxy 6 hydroxymethyl 7 8 dihydropteridine 4 aminobenzoate 2 amino 4 hydroxydihydropteridine 6 methenyltransferase | ABEE + 6-hydroxymethyl dihydropterin <=> H2O + Dihydropteroate | cytosol_0 | 2.5.1.15 | fig|287.6627.peg.5156 or fig|287.6627.peg.1832 | -
GTP 8 9 hydrolase | H2O + GTP => Formamidopyrimidine nucleoside triphosphate | cytosol_0 | 3.5.4.16 | (fig|287.6627.peg.3588 or fig|287.6627.peg.1536) or fig|287.6627.peg.5973 | -
formamidopyrimidine nucleoside triphosphate amidohydrolase | H2O + Formamidopyrimidine nucleoside triphosphate <=> Formate + H+ + 2,5-Diaminopyrimidine nucleoside triphosphate | cytosol_0 | 3.5.4.16 | (fig|287.6627.peg.3588 or fig|287.6627.peg.1536) or fig|287.6627.peg.5973 | -
2 5 Diaminopyrimidine nucleoside triphosphate mutase | 2,5-Diaminopyrimidine nucleoside triphosphate <=> 2,5-Diamino-6-(5'-triphosphoryl-3',4'-trihydroxy-2'-oxopentyl)- amino-4-oxopyrimidine | cytosol_0 | 3.5.4.16 | (fig|287.6627.peg.3588 or fig|287.6627.peg.1536) or fig|287.6627.peg.5973 | -
2 Amino 4 hydroxy 6 erythro 1 2 3 trihydroxypropyl dihydropteridine triphosphate hydrolase | 2,5-Diamino-6-(5'-triphosphoryl-3',4'-trihydroxy-2'-oxopentyl)- amino-4-oxopyrimidine => H2O + 7,8-Dihydroneopterin 3'-triphosphate | cytosol_0 | 3.5.4.16 | (fig|287.6627.peg.3588 or fig|287.6627.peg.1536) or fig|287.6627.peg.5973 | -
2 Amino 4 hydroxy 6 erythro 1 2 3 trihydroxypropyl dihydropteridine triphosphate phosphohydrolase alkaline optimum | 3 H2O + 7,8-Dihydroneopterin 3'-triphosphate => 3 Phosphate + 3 H+ + Dihydroneopterin | cytosol_0 | 3.1.3.1 | fig|287.6627.peg.1688 | -
2 amino 4 hydroxy 6 D erythro 1 2 3 trihydroxypropyl 7 8 dihydropteridine glycolaldehyde lyase | Dihydroneopterin <=> Glycolaldehyde + 6-hydroxymethyl dihydropterin | cytosol_0 | 4.1.2.25 | fig|287.6627.peg.608 | -
ATP 2 amino 4 hydroxy 6 hydroxymethyl 7 8 dihydropteridine 6 pyrophosphotransferase | ATP + 6-hydroxymethyl dihydropterin <=> AMP + H+ + 2-Amino-4-hydroxy-6-hydroxymethyl-7-8-dihydropteridinediphosphate | cytosol_0 | 2.7.6.3 | fig|287.6627.peg.5133 or fig|287.6627.peg.609 | -

Genes: fig|287.6627.peg.5156, fig|287.6627.peg.1832, fig|287.6627.peg.608, fig|287.6627.peg.3588, fig|287.6627.peg.1536, fig|287.6627.peg.5973, fig|287.6627.peg.5133, fig|287.6627.peg.609, fig|287.6627.peg.1688, fig|287.6627.peg.2038, fig|287.6627.peg.661, fig|287.6627.peg.3501, fig|287.6627.peg.1882